One subsystem of Mada106 (Talon-Jost/SynCom), a genome-scale metabolic model of an organism or community that the file does not name: 3 reactions and 4 genes.

1. L-Glutamine amidohydrolase, EC 3.5.1.38, 3.5.1.2
   H2O + L-Glutamine => NH3 + L-Glutamate  (cytosol)
   Genes: gnl_DSMZ_unitig_0_quiver_consensus_1476268_1476846 and gnl_DSMZ_unitig_0_quiver_consensus_1856555_1855923 and gnl_DSMZ_unitig_0_quiver_consensus_214075_214731

2. L-Glutamate:tRNA(Glu) ligase (AMP-forming), EC 6.1.1.17
   ATP + L-Glutamate + tRNA-Glu => PPi + H+ + AMP + L-Glutamyl-tRNA-Glu  (cytosol)
   Genes: gnl_DSMZ_unitig_0_quiver_consensus_949711_951210

3. D-Glutamine amidohydrolase, EC 3.5.1.38, 3.5.1.2
   H2O + D-Glutamine => NH3 + D-Glutamate  (cytosol)
   Genes: gnl_DSMZ_unitig_0_quiver_consensus_1476268_1476846 and gnl_DSMZ_unitig_0_quiver_consensus_1856555_1855923 and gnl_DSMZ_unitig_0_quiver_consensus_214075_214731

Genes: gnl_DSMZ_unitig_0_quiver_consensus_1476268_1476846, gnl_DSMZ_unitig_0_quiver_consensus_1856555_1855923, gnl_DSMZ_unitig_0_quiver_consensus_214075_214731, gnl_DSMZ_unitig_0_quiver_consensus_949711_951210

Subsystem: glutaminyl-tRNAgln biosynthesis via transamidation